iVnat (biosustain/iVnat): Porphyrin and chlorophyll metabolism
Organism: an organism or community that the file does not name
30 reactions and 34 genes.
The model file names no subsystems; reactions are grouped by the subsystem or pathway that their identifiers have in BiGG, VMH, KEGG or MetaCyc, so a group may be only a fragment of its pathway.

reaction | equation | compartment | EC | gene rule | PMID
5 aminolevulinate hydro lyase adding 5 aminolevulinate and cyclizing porphobilinogen forming | 2 5_Aminolevulinate => H plus + 2 H2O + Porphobilinogen | cytosol_0 | 4.2.1.24 | PN96_RS13010 or PN96_RS13010_CDS_1 | -
Uroporphyrinogen I carboxy-lyase | UroporphyrinogenI + 4 H plus <=> CoproporphyrinogenI + 4 CO2 | cytosol_0 | 4.1.1.37 | PN96_RS00140 | -
adenosylcobyric acid:(R)-1-aminopropan-2-yl phosphate ligase | R 1 Aminopropan 2 yl phosphate + ATP + Adenosylcobyric_acid <=> H plus + ADP + Adenosyl cobinamide phosphate + Phosphate | cytosol_0 | 6.3.1.10 | PN96_RS11275 or PN96_RS11275_CDS_1 | -
ATP:cob(I)yrinic acid-a,c-diamide Cobeta-adenosyltransferase | H plus + ATP + CobIyrinate_diamide <=> Triphosphate + Adenosyl cobyrinate diamide | cytosol_0 | 2.5.1.17 | PN96_RS03500 or PN96_RS18110 | -
ATP:cobinamide Cobeta-adenosyltransferase | H plus + ATP + Cobinamide <=> Triphosphate + Adenosyl_cobinamide | cytosol_0 | 2.5.1.17 | PN96_RS18110 or PN96_RS03500 | -
Adenosyl cobinamide kinase | ATP + Adenosyl_cobinamide <=> H plus + ADP + Adenosyl cobinamide phosphate | cytosol_0 | 2.7.1.156 | PN96_RS06915 or (PN96_RS16250 or PN96_RS16250_CDS_1) | -
adenosylcobyric acid synthase (glutamine-hydrolysing) | 4 H2O + 4 L_Glutamine + 4 ATP + Adenosyl cobyrinate diamide <=> 4 H plus + 4 ADP + Adenosylcobyric_acid + 4 L_Glutamate + 4 Phosphate | cytosol_0 | 6.3.5.10 | PN96_RS20770_CDS_1 or PN96_RS20770 | -
precorrin-8X methylmutase | Cobalt precorrin 8 + 2 H plus <=> Cobyrinate | cytosol_0 | 5.4.1.2, 5.4.99.60 | PN96_RS09435 | -
protoheme IX farnesyltransferase | H2O + Farnesyldiphosphate + Heme <=> PPi + hemeO + H plus | cytosol_0 | 2.5.1.- | PN96_RS21705 or PN96_RS22915 | -
Adenosyl cobinamide phosphate guanyltransferase | GTP + Adenosyl cobinamide phosphate <=> Adenosylcobinamide_GDP + PPi + H plus | cytosol_0 | 2.7.7.62 | PN96_RS06915 | -
Adenosylcobalamin 5'-phosphate synthase | Adenosylcobinamide_GDP + alpha_Ribazole <=> GMP + H plus + Calomide | cytosol_0 | 2.7.8.26 | PN96_RS06920 | -
rxn04413 | GTP + Adenosyl_cobinamide <=> H plus + GDP + Adenosyl cobinamide phosphate | cytosol_0 | 2.7.1.156 | PN96_RS06915 or (PN96_RS16250_CDS_1 or PN96_RS16250) | -
hydrogenobyrinic acid a c diamide cobalt cobalt ligase ADP forming | H2O + ATP + Hydrogenobyrinate_diamide + Co2 plus <=> 2 H plus + ADP + CobIIyrinate_diamide + Phosphate | cytosol_0 | 6.6.1.2 | PN96_RS22360 or PN96_RS22365 | -
Coproporphyrinogen:oxygen oxidoreductase(decarboxylating) | 2 H plus + CoproporphyrinogenIII + O2 <=> 2 CO2 + 2 H2O + ProtoporphyrinogenIX | cytosol_0 | 1.3.3.3 | PN96_RS13765 | -
coproporphyrinogen III S adenosyl L methionine oxidoreductasedecarboxylating | 2 S Adenosyl L methionine + CoproporphyrinogenIII <=> 2 CO2 + 2 5_Deoxyadenosine + ProtoporphyrinogenIX + 2 L_Methionine | cytosol_0 | 1.3.98.3, 1.3.99.22 | PN96_RS12960 | -
Fe(II):oxygen oxidoreductase | 4 Fe2 plus + 4 H plus + O2 <=> 4 fe3 + 2 H2O | cytosol_0 | 1.16.3.1 | PN96_RS22840 | -
Nicotinate nucleotide dimethylbenzimidazole phospho D ribosyltransferase | Dimethylbenzimidazole + Nicotinate_ribonucleotide <=> alpha Ribazole 5 phosphate + H plus + Niacin | cytosol_0 | 2.4.2.21 | PN96_RS06925 or PN96_RS06925_CDS_1 | -
alpha-ribazole 5-phosphate phosphatase | alpha Ribazole 5 phosphate + H2O => alpha_Ribazole + Phosphate | cytosol_0 | 3.1.3.73 | PN96_RS06910 | -
S-Adenosyl-L-methionine:uroporphyrin-III C-methyltransferase | 2 H plus + Siroheme <=> Fe2 plus + Sirohydrochlorin | cytosol_0 | 4.99.1.4 | PN96_RS05600 | -
protoheme ferro lyase protoporphyrin forming | Fe2 plus + Protoporphyrin <=> 2 H plus + Heme | cytosol_0 | 4.99.1.1 | PN96_RS09510 | -
Precorrin 8X 11,12-methylmutase | Precorrin_8 + 3 H plus <=> Hydrogenobyrinate | cytosol_0 | 5.4.1.2, 5.4.99.61 | PN96_RS09435 | -
Uroporphyrinogen-III carboxy-lyase | 4 H plus + UroporphyrinogenIII <=> 4 CO2 + CoproporphyrinogenIII | cytosol_0 | 4.1.1.37 | PN96_RS00140 | -
adenosylcobyric acid:(R)-1-aminopropan-2-ol ligase (ADP-forming) | 1 Aminopropan 2 ol + ATP + Adenosylcobyric_acid <=> H plus + ADP + Adenosyl_cobinamide + Phosphate | cytosol_0 | 6.3.1.10 | PN96_RS11275 or PN96_RS11275_CDS_1 | -
L glutamate semialdehyde NADP plus oxidoreductaseL glutamyl tRNAGlu forming | H plus + NADPH + L Glutamyl tRNA Glu <=> L Glutamate1 semialdehyde + NADP + tRNA_Glu | cytosol_0 | 1.2.1.70 | PN96_RS09855 or PN96_RS09855_CDS_1 | -
(S)-4-Amino-5-oxopentanoate 4,5-aminomutase | 5_Aminolevulinate <=> L Glutamate1 semialdehyde | cytosol_0 | 5.4.3.8 | PN96_RS01580 | -
L-Glutamate:tRNA(Glu) ligase (AMP-forming) | ATP + L_Glutamate + tRNA_Glu => PPi + AMP + H plus + L Glutamyl tRNA Glu | cytosol_0 | 6.1.1.17, 6.1.1.24 | PN96_RS09775 | -
adenosylcobinamide amidohydrolase | 1 Aminopropan 2 ol + Adenosylcobyric_acid <=> H2O + Adenosyl_cobinamide | cytosol_0 | 3.5.1.90 | PN96_RS05065_CDS_1 | -
porphobilinogen 4 2 carboxyethyl 3 carboxymethylpyrrol 2 ylmethyltransferase hydrolysing | H2O + 4 Porphobilinogen => 4 NH3 + Hydroxymethylbilane | cytosol_0 | 2.5.1.61, 4.3.1.8 | PN96_RS14050 | -
Hydroxymethylbilane hydro-lyase(cyclizing) | Hydroxymethylbilane <=> H2O + UroporphyrinogenIII | cytosol_0 | 4.2.1.75 | PN96_RS14045_CDS_1 or PN96_RS14045 | -
S-Adenosyl-L-methionine:uroporphyrin-III C-methyltransferase | Precorrin_2 + NAD => NADH + 2 H plus + Sirohydrochlorin | cytosol_0 | 1.3.1.76 | unknown gene | -

Genes: PN96_RS00140, PN96_RS11275, PN96_RS11275_CDS_1, PN96_RS14050, PN96_RS14045_CDS_1, PN96_RS14045, PN96_RS03500, PN96_RS18110, PN96_RS09775, PN96_RS13010, PN96_RS13010_CDS_1, PN96_RS06915, PN96_RS16250, PN96_RS16250_CDS_1, PN96_RS01580, PN96_RS20770_CDS_1, PN96_RS20770, PN96_RS09435, PN96_RS12960, PN96_RS21705, PN96_RS22915, PN96_RS22360, PN96_RS22365, PN96_RS06910, PN96_RS13765, PN96_RS06920, PN96_RS05065_CDS_1, PN96_RS22840, PN96_RS06925, PN96_RS06925_CDS_1, PN96_RS05600, PN96_RS09855, PN96_RS09855_CDS_1, PN96_RS09510